One subsystem of agita_genomic (mishakula-group/Dechloromonas_agitata_GSM), a genome-scale metabolic model of an organism or community that the file does not name: 14 reactions and 5 genes.

- Chorismate-c0 => Pyruvate-c0 + 4-Hydroxybenzoate-c0 in the cytosol. chorismate pyruvate-lyase (4-hydroxybenzoate-forming) (EC 4.1.3.40), encoded by NZ_KI912532_1_3559748_3559221.
- 4-Hydroxybenzoate-c0 + all-trans-Hexaprenyl diphosphate-c0 => PPi-c0 + H+-c0 + 3-Hexaprenyl-4-hydroxybenzoate-c0 in the cytosol. R05616 (EC 2.5.1.39), encoded by NZ_KI912532_1_480852_480013.
- S-Adenosyl-L-methionine-c0 + 3-Hexaprenyl-4,5-dihydroxybenzoate-c0 <=> H+-c0 + S-Adenosyl-homocysteine-c0 + 3-Hexaprenyl-4-hydroxy-5-methoxybenzoate-c0 in the cytosol. S-adenosyl-L-methionine:3-hexaprenyl-4,5-dihydroxylate O-methyltransferase (EC 2.1.1.114), encoded by NZ_KI912532_1_3338624_3339340.
- S-Adenosyl-L-methionine-c0 + 3-Demethylubiquinone-9 <=> S-Adenosyl-homocysteine-c0 + Ubiquinone-9 in the cytosol. S-adenosyl-L-methionine:2-nonaprenyl-3-methyl-5-hydroxy-6-methoxy-1,4-benzoquinone 3-O-methyltransferase (EC 2.1.1.64), encoded by NZ_KI912532_1_3338645_3339340.
- S-Adenosyl-L-methionine-c0 + 2-Octaprenyl-3-methyl-5-hydroxy-6-methoxy-1,4-benzoquinol-c0 <=> H+-c0 + S-Adenosyl-homocysteine-c0 + Ubiquinol-8-c0 in the cytosol. 5-demethylubiquinone-8 methyltransferase (EC 2.1.1.64), encoded by NZ_KI912532_1_3338645_3339340.
- S-Adenosyl-L-methionine-c0 + 2-Octaprenyl-3-methyl-5-hydroxy-6-methoxy-1,4-benzoquinone <=> H+-c0 + S-Adenosyl-homocysteine-c0 + Ubiquinone-8-c0 in the cytosol. 3-demethylubiquinone-9 3-o-methyltransferase (EC 2.1.1.64), encoded by NZ_KI912532_1_3338645_3339340.
- S-Adenosyl-L-methionine-c0 + 2-Hexaprenyl-3-methyl-5-hydroxy-6-methoxy-1,4-benzoquinone <=> S-Adenosyl-homocysteine-c0 + Ubiquinone-6-c0 in the cytosol. S-adenosyl-L-methionine:2-hexaprenyl-3-methyl-5-hydroxy-6-methoxy-1,4-benzoquinone 3-O-methyltransferase (EC 2.1.1.114), encoded by NZ_KI912532_1_3338624_3339340.
- S-Adenosyl-L-methionine-c0 + 3-Polyprenyl-4,5-dihydroxybenzoate <=> H+-c0 + S-Adenosyl-homocysteine-c0 + 3-Polyprenyl-4-hydroxy-5-methoxybenzoate in the cytosol. S-adenosyl-L-methionine:3-Polyprenyl-4,5-dihydroxylate5-O-methyltransferase (EC 2.1.1.114), encoded by NZ_KI912532_1_3338624_3339340.
- S-Adenosyl-L-methionine-c0 + 2-Polyprenyl-3-methyl-5-hydroxy-6-methoxy-1,4-benzoquinone <=> H+-c0 + S-Adenosyl-homocysteine-c0 + Q in the cytosol. R08781 (EC 2.1.1.64), encoded by NZ_KI912532_1_3338645_3339340.
- 4-Hydroxybenzoate-c0 + Solanesyl diphosphate => PPi-c0 + H+-c0 + Nonaprenyl-4-hydroxybenzoate in the cytosol. solanesyl-diphosphate:4-hydroxybenzoate nonaprenyltransferase (EC 2.5.1.39), encoded by NZ_KI912532_1_480852_480013.
- S-Adenosyl-L-methionine-c0 + 2-Hexaprenyl-6-methoxy-1,4-benzoquinone => H+-c0 + S-Adenosyl-homocysteine-c0 + 2-Hexaprenyl-3-methyl-6-methoxy-1,4-benzoquinone in the cytosol. rxn03391 (EC 2.1.1.201), encoded by NZ_KI912532_1_1001375_1002097.
- S-Adenosyl-L-methionine-c0 + 2-Octaprenyl-6-methoxy-1,4-benzoquinone-c0 => H+-c0 + S-Adenosyl-homocysteine-c0 + 2-Octaprenyl-3-methyl-6-methoxy-1,4-benzoquinone-c0 in the cytosol. URFGTT (EC 2.1.1.201), encoded by NZ_KI912532_1_1001375_1002097.
- S-Adenosyl-L-methionine-c0 + 2-Octaprenyl-6-methoxy-1,4-benzoquinol-c0 => H+-c0 + S-Adenosyl-homocysteine-c0 + 2-Octaprenyl3-methyl-6-methoxy- 1,4-benzoquinol-c0 in the cytosol. 2-Octaprenyl-6-methoxy-benzoquinol methylase (EC 2.1.1.201), encoded by NZ_KI912532_1_1001375_1002097.
- S-Adenosyl-L-methionine-c0 + 2-Polyprenyl-6-methoxy-1,4-benzoquinone => H+-c0 + S-Adenosyl-homocysteine-c0 + 2-Polyprenyl-3-methyl-6-methoxy-1,4-benzoquinone in the cytosol. R08774 (EC 2.1.1.201), encoded by NZ_KI912532_1_1001375_1002097.

Subsystem: ubiquinol-8 biosynthesis (eukaryotic)